Propanoate metabolism in Enterococcus faecalis 19116
Subsystem of AGORA2 Enterococcus faecalis 19116, a genome-scale metabolic model of Enterococcus faecalis 19116, version 2.01. It holds 4 reactions and 4 genes.

1. Acetoacetyl Coenzyme A:Acetate Coa-Transferase, EC 6.2.1.16
   Acetoacetate + ATP + CoA -> Acetoacetyl-CoA + AMP + Diphosphate  (cytosol)
   Genes: unknown gene and Q9K_RS08875
   Rhea 16120; KEGG R01357; MetaNetX MNXR95136

2. 2-Oxobutanoate formate lyase, EC 2.3.1.54
   2-Oxobutanoate + CoA -> Formate + Propanoyl-CoA  (cytosol)
   Genes: Q9K_RS17645
   MetaNetX MNXR3938

3. Phosphate acetyltransferase, EC 2.3.1.8
   phosphate + Propanoyl-CoA -> CoA + Propanoyl phosphate  (cytosol)
   Genes: Q9K_RS11295
   MetaNetX MNXR4501

4. Propionate kinase, EC 2.7.2.1
   ADP + Propanoyl phosphate <-> ATP + Propionate  (cytosol)
   Genes: Q9K_RS04790
   MetaNetX MNXR4375

Genes: Q9K_RS08875, Q9K_RS17645, Q9K_RS04790, Q9K_RS11295